Amino sugar and nucleotide sugar metabolism in Magnetospirillum gryphiswaldense MSR-1 v2
Subsystem of KBase model GCF_000513295.1, a genome-scale metabolic model of Magnetospirillum gryphiswaldense MSR-1 v2. It holds 11 reactions and 20 genes.
The model file names no subsystems; reactions are grouped by the subsystem or pathway that their identifiers have in BiGG, VMH, KEGG or MetaCyc, so a group may be only a fragment of its pathway.

reaction | equation | compartment | EC | gene rule | PMID
rxn01750_c0: CDPglucose 4,6-hydro-lyase | CDP-glucose => H2O + CDP-4-dehydro-6-deoxy-D-glucose | cytosol | 4.2.1.45 | MGMSR_RS16460 | -
rxn02285_c0: UDP-N-acetylmuramate:NADP+ oxidoreductase | NADP + UDP-MurNAc <=> NADPH + H+ + UDP-N-acetylglucosamine enolpyruvate | cytosol | 1.1.1.158, 1.3.1.98 | MGMSR_RS12130 | -
rxn00461_c0: Phosphoenolpyruvate:UDP-N-acetyl-D-glucosamine 1-carboxyvinyl-transferase | UDP-N-acetylglucosamine + Phosphoenolpyruvate <=> Phosphate + UDP-N-acetylglucosamine enolpyruvate | cytosol | 2.5.1.7 | MGMSR_RS01670 | -
rxn03638_c0: Acetyl-CoA:D-glucosamine-1-phosphate N-acetyltransferase | Acetyl-CoA + D-Glucosamine1-phosphate => CoA + H+ + N-Acetyl-D-glucosamine1-phosphate | cytosol | 2.3.1.157 | MGMSR_RS10380 | -
rxn00293_c0: UTP:N-acetyl-alpha-D-glucosamine-1-phosphate uridylyltransferase | UTP + N-Acetyl-D-glucosamine1-phosphate <=> PPi + UDP-N-acetylglucosamine | cytosol | 2.7.7.23 | MGMSR_RS10380 | -
rxn00292_c0: UDP-N-acetyl-D-glucosamine 2-epimerase | H2O + UDP-N-acetylglucosamine => UDP + N-Acetyl-D-mannosamine | cytosol | 3.2.1.183, 5.1.3.14 | MGMSR_RS16725 and MGMSR_RS02980 and MGMSR_RS16510 | -
rxn01316_c0: phosphoenolpyruvate:N-acetyl-D-mannosamine C-(1-carboxyvinyl)transferase (phosphate-hydrolysing, 2-carboxy-2-oxoethyl-forming) | H2O + Phosphoenolpyruvate + N-Acetyl-D-mannosamine => Phosphate + Neu5Ac | cytosol | 2.5.1.56, 4.1.3.19 | MGMSR_RS20350 and MGMSR_RS16515 and MGMSR_RS16890 | -
rxn00827_c0: CTP:N-acetylneuraminate cytidylyltransferase | CTP + Neu5Ac => PPi + H+ + CMP-N-acetylneuraminate | cytosol | 2.7.7.43 | MGMSR_RS16255 and MGMSR_RS17595 | -
rxn00295_c0: UDP-N-acetyl-D-glucosamine 4-epimerase | UDP-N-acetylglucosamine <=> UDP-N-acetyl-D-galactosamine | cytosol | 5.1.3.2, 5.1.3.7 | MGMSR_RS16740 and MGMSR_RS16480 and MGMSR_RS20265 and MGMSR_RS20395 and MGMSR_RS02920 and MGMSR_RS16500 and MGMSR_RS07545 | -
rxn00297_c0: UDP-N-acetyl-D-glucosamine 2-epimerase | UDP-N-acetylglucosamine <=> UDP-N-acetyl-D-mannosamine | cytosol | 5.1.3.14 | MGMSR_RS16725 and MGMSR_RS02980 and MGMSR_RS16510 | -
rxn01485_c0: D-Glucosamine 1-phosphate 1,6-phosphomutase | D-Glucosamine1-phosphate <=> D-Glucosamine phosphate | cytosol | 5.4.2.10 | MGMSR_RS03830 | -